B_crossotus (behzadk/ParaGEM): genome-scale metabolic model of an organism or community that the file does not name
File B_crossotus.xml in the GitHub repository behzadk/ParaGEM.

The model has 1112 reactions, 864 metabolites and 465 genes. Metabolites by compartment: cytosol 633, extracellular space 117, periplasm 114.
The model file names no subsystems; reactions are grouped by the subsystem or pathway that their identifiers have in BiGG, VMH, KEGG or MetaCyc, so a group may be only a fragment of its pathway.

Subsystems (reactions, genes):
- Exchange and demand reactions: 118, 0
- Cell Envelope Biosynthesis: 115, 45
- Glycerophospholipid metabolism: 83, 14
- Cofactor and Prosthetic Group Biosynthesis: 82, 61
- Nucleotide Salvage Pathway: 77, 46
- Transport, Inner Membrane: 63, 16
- Alternate Carbon Metabolism: 49, 35
- Transport, Outer Membrane Porin: 47, 2
- Membrane Lipid Metabolism: 44, 10
- Transport: 42, 41
- Transport, extracellular: 26, 8
- Arginine and proline metabolism: 20, 17
- Purine and Pyrimidine Biosynthesis: 20, 22
- Tyrosine, Tryptophan, and Phenylalanine Metabolism: 20, 25
- Inorganic Ion Transport and Metabolism: 18, 10
- Valine, leucine, and isoleucine metabolism: 16, 13
- Methionine Metabolism: 16, 11
- Glycolysis / Gluconeogenesis: 16, 23
- Reactions with no subsystem: 15, 9
- Cysteine Metabolism: 13, 12
- Folate Metabolism: 11, 8
- Threonine and Lysine Metabolism: 10, 15
- Lipopolysaccharide Biosynthesis / Recycling: 10, 0
- Histidine metabolism: 9, 11
- Glycine and Serine Metabolism: 9, 8
- Pyruvate metabolism: 8, 9
- Pentose phosphate pathway: 8, 6
- Transport, Outer Membrane: 7, 1
- Citric Acid Cycle: 7, 6
- Murein Recycling: 7, 5
- Murein Biosynthesis: 6, 4
- Lipids: 5, 1
- Alanine and Aspartate Metabolism: 5, 6
- Amino Acid Metabolism: 5, 5
- Nucleotide Metabolism: 4, 4
- Nitrogen metabolism: 4, 1
- Methylglyoxal Metabolism: 4, 6
- Vitamins and Cofactor Biosynthesis: 4, 3
- Amino acids and related molecules: 4, 4
- Anaplerotic Reactions: 4, 4
- NAD Metabolism: 4, 2
- Fatty Acid Degradation: 3, 2
- Lysine biosynthesis: 3, 1
- Starch metabolism: 3, 2
- Oxidative Phosphorylation: 3, 4
- Butanoate metabolism: 3, 2
- Pyrimidine metabolism: 3, 3
- Pyrimidine catabolism: 3, 0
- Valine, leucine and isoleucine degradation: 3, 2
- Fatty acid activation: 3, 1
- Galactose metabolism: 3, 1
- Glutamate metabolism: 3, 5
- Glycine, serine, alanine, and threonine metabolism: 3, 2
- Carbohydrates and related molecules: 2, 1
- Aromatic Compound degradation: 2, 0
- Folate biosynthesis: 2, 2
- Riboflavin metabolism: 2, 2
- Polyprenyl Metabolism: 2, 1
- Central Metabolism: 2, 1
- Biomass and maintenance functions: 2, 3
- Fatty Acid Metabolism: 2, 0
- Respiration: 2, 1
- Aromatic Compounds Degradation, B Ketoadipate pathway: 1, 0
- Benzoate degradation: 1, 1
- Aminosugars metabolism: 1, 0
- Nucleotides: 1, 1
- Thiamine metabolism: 1, 1
- Coenzymes and prosthetic groups: 1, 0
- IMP Biosynthesis: 1, 0
- Glycerolipid metabolism: 1, 1
- Phenylalanine, tyrosine and tryptophan biosynthesis: 1, 2
- ATP-driven transport: 1, 3
- Fructose and mannose metabolism: 1, 1
- Glycogen Metabolism: 1, 1
- Energy Metabolism: 1, 0
- Starch and sucrose metabolism: 1, 1
- Photosynthesis: 1, 1
- Propanoate metabolism: 1, 1
- Nucleotides and nucleic acids: 1, 1
- Pyridoxine Metabolism: 1, 0
- Cofactor Metabolism: 1, 0
- Glyoxylate and dicarboxylate metabolism: 1, 0
- Lipopolysaccharide biosynthesis: 1, 1
- Cofactor and Prosthetic Group Metabolism: 1, 2
- Tryptophan metabolism: 1, 1

Biomass reaction Biomass reaction: 0.00022315 10-Formyltetrahydrofolate [cytosol] + 0.514035 L-Alanine [cytosol] + 0.00022315 S-Adenosyl-L-methionine [cytosol] + 0.295991 L-Arginine [cytosol] + 0.241217 L-Asparagine [cytosol] + 0.241217 L-Aspartate [cytosol] + 54.1613 ATP [cytosol] + 0.00520851 Calcium [cytosol] + 0.00520851 Chloride [cytosol] + 0.000576388 Coenzyme A [cytosol] + 0.000100067 Co2+ [cytosol] + 0.133598 CTP [cytosol] + 0.000709478 Cu2+ [cytosol] + 0.0916417 L-Cysteine [cytosol] + 0.0261836 DATP [cytosol] + 0.0270352 DCTP [cytosol] + 0.0270352 DGTP [cytosol] + 0.0261836 DTTP [cytosol] + 0.00022315 Flavin adenine dinucleotide oxidized [cytosol] + 0.00671952 Fe2+ [cytosol] + 0.00781326 Fe3+ [cytosol] + 0.263337 L-Glutamine [cytosol] + 0.263337 L-Glutamate [cytosol] + 0.613051 Glycine [cytosol] + 0.215241 GTP [cytosol] + 48.6343 H2O [cytosol] + 0.0948018 L-Histidine [cytosol] + 0.290725 L-Isoleucine [cytosol] + 0.195325 Potassium [cytosol] + 0.0194691 KDO(2)-lipid IV(A) [periplasm] + 0.450835 L-Leucine [cytosol] + 0.343392 L-Lysine [cytosol] + 0.15379 L-Methionine [cytosol] + 0.00868085 Magnesium [cytosol] + 0.00022315 5,10-Methylenetetrahydrofolate [cytosol] + 0.000691466 Mn2+ [cytosol] + 0.000100067 Menaquinol 8 [cytosol] + 0.0139034 Two disacharide linked murein units, pentapeptide crosslinked tetrapeptide (A2pm->D-ala) (middle of chain) [periplasm] + 0.00183223 Nicotinamide adenine dinucleotide [cytosol] + 0.000447301 Nicotinamide adenine dinucleotide phosphate [cytosol] + 0.01788 Phosphatidylethanolamine (dihexadecanoyl, n-C16:0) [cytosol] + 0.045977 Phosphatidylethanolamine (dihexadecanoyl, n-C16:0) [periplasm] + 0.0541905 Phosphatidylethanolamine (dihexadec-9enoyl, n-C16:1) [cytosol] + 0.0210742 Phosphatidylethanolamine (dihexadec-9enoyl, n-C16:1) [periplasm] + 0.18539 L-Phenylalanine [cytosol] + 0.00022315 Protoheme [cytosol] + 0.221204 L-Proline [cytosol] + 0.00022315 Pyridoxal 5'-phosphate [cytosol] + 0.00022315 Riboflavin [cytosol] + 0.215937 L-Serine [cytosol] + 0.00022315 Siroheme [cytosol] + 0.00434092 Sulfate [cytosol] + 0.00022315 5,6,7,8-Tetrahydrofolate [cytosol] + 0.00022315 Thiamine diphosphate [cytosol] + 0.253858 L-Threonine [cytosol] + 0.0568813 L-Tryptophan [cytosol] + 0.137989 L-Tyrosine [cytosol] + 0.144201 UTP [cytosol] + 0.423447 L-Valine [cytosol] + 0.00034123 Zinc [cytosol] => 53.9864 ADP [cytosol] + 53.9864 H+ [cytosol] + 53.982 Phosphate [cytosol] + 0.774424 Diphosphate [cytosol]